Alanine and aspartate metabolism in Escherichia coli KTE50
Subsystem of AGORA2 Escherichia coli KTE50, a genome-scale metabolic model of Escherichia coli KTE50, version 2.01. It holds 13 reactions and 20 genes.

1. Alanine Racemase, EC 5.1.1.1
   L-alanine <-> D-alanine  (cytosol)
   Genes: 1182657.3.1253.peg or 1182657.3.2899.peg

2. D-alanine--D-alanine ligase (EC 6.3.2.4)
   2 D-alanine + ATP -> ADP + D-Alanyl-D-alanine + H+ + phosphate  (cytosol)

3. D-Amino acid dehydrogenase, EC 1.4.99.1
   D-alanine + FAD + H2O -> FADH2 + Ammonium + Pyruvate  (cytosol)
   Genes: A1S9_RS09250 or WP_001266908.1

4. N-Acetyl-L-Aspartate Amidohydrolase, EC 3.5.1.15
   N-acetyl-L-aspartate(2-) + H2O -> Acetate + L-aspartate  (cytosol)
   Genes: A1S9_RS05840

5. Argininosuccinate Synthase, EC 6.3.4.5
   L-aspartate + ATP + L-citrulline -> AMP + N(omega)-(L-Arginino)succinate + H+ + Diphosphate  (cytosol)
   Genes: 1182657.3.356_23.peg

6. Argininosuccinate Lyase, EC 4.3.2.1
   N(omega)-(L-Arginino)succinate <-> L-arginine + Fumarate  (cytosol)
   Genes: 1182657.3.1161_26.peg or 1182657.3.2859_25.peg

7. Asparagine Synthase (Glutamine-Hydrolysing), EC 6.3.5.4
   L-aspartate + ATP + L-glutamine + H2O -> AMP + L-asparagine + L-glutamate + H+ + Diphosphate  (cytosol)
   Genes: 1182657.3.2372_11.peg

8. L Aspartate ammonia ligase ADP forming
   L-aspartate + ATP + Ammonium <-> ADP + L-asparagine + H+ + phosphate  (cytosol)
   Genes: A1S9_RS22260

9. L-Asparagine Amidohydrolase / Cyanoamino Acid Metabolism / Nitrogen Metabolism Ec:3.5.1.1 Ec:3.5.1.38
   L-asparagine + H2O -> L-aspartate + Ammonium  (cytosol)
   Genes: 1182657.3.3618_16.peg or 1182657.3.4819_15.peg

10. asparagine synthetase, EC 6.3.1.1
   L-aspartate + ATP + Ammonium -> AMP + L-asparagine + H+ + Diphosphate  (cytosol)
   Genes: 1182657.3.946.peg

11. L-aspartase, EC 4.3.1.1
   L-aspartate -> Fumarate + Ammonium  (cytosol)
   Genes: A1S9_RS16450 or WP_000069437.1

12. Aspartate Transaminase, EC 2.6.1.1
   2-Oxoglutarate + L-aspartate <-> L-glutamate + Oxaloacetate  (cytosol)
   Genes: 1182657.3.2636.peg or 1182657.3.3249.peg or 1182657.3.4503.peg

13. threo-3-hydroxy-L-aspartate ammonia-lyase
   threo-3-Hydroxy-L-aspartate <-> Ammonium + Oxaloacetate  (cytosol)
   Genes: WP_000695029.1 or A1S9_RS11390